One subsystem of AGORA2 Escherichia coli O104 H4 str 11 02092, a genome-scale metabolic model of Escherichia coli O104 H4 str 11 02092, version 2.01: 13 reactions and 7 genes.

1. N-Acetyl-D-galactosaminyl-(N-acetylneuraminyl)-D-galactosyl-D-glucosylceramide Hydrolase
   N-Acetyl-D-galactosaminyl-1,4-beta-N-acetylneuraminyl-2,3-alpha-D- galactosyl-1,4-beta-D-glucosylceramide + H2O <=> N-acetylneuraminate + GA2  (cytosol)
   Genes: WP_000871517.1

2. (N-Acetylneuraminyl)-D-galactosyl-D-glucosylceramide hydrolase
   beta-D-Galactosyl-1,4-beta-D-glucosylceramide + N-acetylneuraminate <=> alpha-N-acetylneuraminosyl-(2->3)-beta-D-galactosyl-(1->4)-beta-D-glucosylceramide(1-) + H2O  (cytosol)
   Genes: WP_000871517.1

3. beta-D-Galactosyl-1,4-beta-D-glucosylceramide galactohydrolase
   beta-D-Galactosyl-1,4-beta-D-glucosylceramide + H2O <=> D-Galactose + D-glucosyl-N-acylsphingosine  (cytosol)
   Genes: BAE64_RS12160

4. beta-D-Galactosyl-1,4-beta-D-glucosylceramide galactohydrolase
   beta-D-Galactosyl-1,4-beta-D-glucosylceramide + H2O <=> beta D-Galactose + D-glucosyl-N-acylsphingosine  (cytosol)
   Genes: BAE64_RS12160

5. Phosphatidate Phosphatase, EC 3.1.3.4
   ceramide 1-phosphate(2-) + H2O => N-acylsphingosine + phosphate  (cytosol)
   Genes: WP_001299673.1

6. Sphingomyelin Synthase (Homo Sapiens)
   N-acylsphingosine + Phosphatidylcholine => diglyceride + sphingomyelin betaine  (cytosol)
   Genes: WP_000461657.1

7. Sphingomyelin Phosphodiesterase, EC 3.1.4.12
   H2O + sphingomyelin betaine => choline phosphate(1-) + N-acylsphingosine + H+  (cytosol)
   Genes: BAE64_RS07645

8. S-Adenosyl-L-Methionine:Phosphodimethylethanolamine N-Methyltransferase, EC 2.1.1.103
   Phosphodimethylethanolamine + S-Adenosyl-L-methionine <=> S-Adenosyl-L-homocysteine + choline phosphate(1-)  (cytosol)
   Genes: WP_000139040.1

9. S-Adenosyl-L-Methionine:Methylethanolamine Phosphate N-Methyltransferase, EC 2.1.1.103
   N-methylethanolaminium phosphate(1-) + S-Adenosyl-L-methionine <=> Phosphodimethylethanolamine + S-Adenosyl-L-homocysteine + 2 H+  (cytosol)
   Genes: WP_000139040.1

10. Phosphatidate Phosphatase, EC 3.1.3.4
   H2O + sphingosine 1-phosphate(1-) => phosphate + sphingosine(1+)  (cytosol)
   Genes: WP_001299673.1

11. Sialidase, Cytosol (Neu2)
   N-acetylneuraminosyl-D-galactosyl-N-acetyl-D-galactosaminyl-(N-acetylneuraminosyl)-D-galactosyl-D-glucosylceramide dianion + H2O => N-acetylneuraminate + ganglioside GM1  (cytosol)
   Genes: WP_000871517.1

12. Serine C-Palmitoyltransferase, EC 2.3.1.50
   H+ + Palmitoyl-CoA (n-C16:0CoA) + L-serine => (2S)-1-hydroxy-3-oxooctadecan-2-aminium + CO2 + CoA  (cytosol)
   Genes: WP_000184831.1

13. 3-Sn-Phosphatidate Phosphohydrolase Sphingolipid Metabolism, EC 3.1.3.4
   H2O + (2S,3R)-2-azaniumyl-3-hydroxyoctadecyl phosphate => phosphate + sphinganine(1+)  (cytosol)
   Genes: WP_001299673.1

Genes: WP_000871517.1, BAE64_RS12160, WP_001299673.1, BAE64_RS07645, WP_000184831.1, WP_000461657.1, WP_000139040.1

Subsystem: Sphingolipid metabolism